A KEGG organism pathway
Organism: Variovorax sp. PAMC 28711 (Prokaryotes > Bacteria > Betaproteobacteria > Variovorax)
Projected from a reference pathway through KEGG orthologs, so not all of it need apply to this organism.

[Reactions]
- Anthranilate => Anthraniloyl-CoA. ATP + Anthranilate + CoA <=> AMP + Diphosphate + Anthraniloyl-CoA (R00982, EC 6.2.1.32). Catalysed by 2-aminobenzoate-CoA ligase: AX767_08055.
- Anthraniloyl-CoA => 2-Amino-5-oxocyclohex-1-enecarbonyl-CoA. Anthraniloyl-CoA + Oxygen + 2 NADH + 2 H+ <=> 2-Amino-5-oxocyclohex-1-enecarbonyl-CoA + H2O + 2 NAD+ (R03998, EC 1.14.13.40). Catalysed by anthraniloyl-CoA monooxygenase: AX767_08035.
- Anthraniloyl-CoA => 2-Amino-5-oxocyclohex-1-enecarbonyl-CoA. Anthraniloyl-CoA + Oxygen + 2 NADPH + 2 H+ <=> 2-Amino-5-oxocyclohex-1-enecarbonyl-CoA + H2O + 2 NADP+ (R03999, EC 1.14.13.40). Catalysed by anthraniloyl-CoA monooxygenase: AX767_08035.
- Vanillate => 3,4-Dihydroxybenzoate. Vanillate + Oxygen + NADH + H+ <=> 3,4-Dihydroxybenzoate + NAD+ + H2O + Formaldehyde (R05274, EC 1.14.13.82). Catalysed by vanillate monooxygenase: AX767_16425; vanillate monooxygenase ferredoxin subunit: AX767_16435.
- Parathion => Paraoxon. Parathion + [Reduced NADPH---hemoprotein reductase] + Oxygen <=> Paraoxon + [Oxidized NADPH---hemoprotein reductase] + Sulfur + H2O (R05259, EC 1.14.14.1). Catalysed by cytochrome P450 / NADPH-cytochrome P450 reductase: AX767_08380.
- Crotonoyl-CoA => (S)-3-Hydroxybutanoyl-CoA. (S)-3-Hydroxybutanoyl-CoA <=> Crotonoyl-CoA + H2O (R03026, EC 4.2.1.17). Catalysed by enoyl-CoA hydratase: AX767_13595.
- Benzamide => Benzoate. Benzamide + H2O <=> Benzoate + Ammonia (R05590, EC 3.5.1.4). Catalysed by amidase: AX767_07210, AX767_09130, AX767_10905, AX767_17565.

This pathway is Aminobenzoate degradation - Variovorax sp. PAMC 28711.
KEGG pathway vaa00627
Class: Metabolism > Xenobiotics biodegradation and metabolism
